32022.895 (emmamglass/PATHGENN): Drug metabolism - cytochrome P450
Organism: Campylobacter jejuni subsp. jejuni
3 reactions and 1 gene.
The model file names no subsystems; reactions are grouped by the subsystem or pathway that their identifiers have in BiGG, VMH, KEGG or MetaCyc, so a group may be only a fragment of its pathway.
Identifiers like xyl:ET495_11770 are KEGG genes, often of other species, which seem to stand in for this genome's matching genes.

1. 2-phenyl-1,3-propanediol monocarbamate:NAD+ oxidoreductase (rxn11834_c), EC 1.1.1.1
   2-Phenyl-1,3-propanediol monocarbamate + NAD <-> 3-Carbamoyl-2-phenylpropionaldehyde + NADH + H+  (cytosol)
   Genes: xyl:ET495_11770

2. 4-hydroxy-5-phenyltetrahydro-1,3-oxazin-2-one:NAD+ oxidoreductase (rxn11838_c), EC 1.1.1.1
   4-Hydroxy-5-phenyltetrahydro-1,3-oxazin-2-one + NAD -> 5-Phenyl-1,3-oxazinane-2,4-dione + NADH + H+  (cytosol)
   Genes: xyl:ET495_11770

3. alcophosphamide:NAD+ oxidoreductase (rxn11809_c), EC 1.1.1.1
   Aldophosphamide + NADH + H+ <-> Alcophosphamide + NAD  (cytosol)
   Genes: xyl:ET495_11770